Pentose phosphate pathway in Bacteroides uniformis CL03T00C23
Subsystem of AGORA2 Bacteroides uniformis CL03T00C23, a genome-scale metabolic model of Bacteroides uniformis CL03T00C23, version 2.01. It holds 25 reactions and 44 genes.

1. 5-dehydro-D-gluconate reductase (5DGLCNR), EC 1.1.1.69
   5-Dehydro-D-gluconate + H+ + NADPH <-> D-gluconate + NADP+  (cytosol)
   Genes: QWU49_RS04415 [WP_005831048.1]
   MetaNetX MNXR7181

2. D-Glucono-1,5-lactone lactonohydrolase (G15LACH), EC 3.1.1.17
   Gluconolactone + H2O <-> D-gluconate + H+  (cytosol)
   Genes: HMPREF1072_RS02665 or HMPREF1072_RS06100 or HMPREF1072_RS02670
   MetaNetX MNXR5689

3. Deoxyribokinase (DRBK), EC 2.7.1.15
   ATP + 2-deoxy-D-ribose -> 2-deoxy-D-ribose 5-phosphate(2-) + ADP + H+  (cytosol)
   Genes: HMPREF1072_RS01050 or HMPREF1072_RS08220 or WP_005832412.1 or HMPREF1072_RS11690 or WP_005835391.1
   Rhea 30874; KEGG R02750; MetaNetX MNXR97781

4. 2-Deoxy-D-ribose-5-phosphate acetaldehyde-lyase (DRPAr), EC 4.1.2.4
   2-deoxy-D-ribose 5-phosphate(2-) <-> Acetaldehyde + Glyceraldehyde 3-phosphate  (cytosol)
   Genes: HMPREF1072_RS06355
   MetaNetX MNXR50871

5. Transaldolase (TALA), EC 2.2.1.2
   Glyceraldehyde 3-phosphate + Sedoheptulose 7-phosphate <-> D-Erythrose 4-phosphate + D-Fructose 6-phosphate  (cytosol)
   Genes: 997889.3.2811_41.peg
   KEGG R01827; MetaNetX MNXR104715

6. Sedoheptulose 1,7-bisphosphate D-glyceraldehyde-3-phosphate-lyase (FBA3), EC 4.1.2.13
   Sedoheptulose 1,7-bisphosphate <-> Dihydroxyacetone phosphate + D-Erythrose 4-phosphate  (cytosol)
   Genes: HMPREF1072_RS14075 or HMPREF1072_RS13085
   MetaNetX MNXR2186

7. Transketolase (TKT2), EC 2.2.1.1
   D-Erythrose 4-phosphate + D-xylulose 5-phosphate(2-) <-> D-Fructose 6-phosphate + Glyceraldehyde 3-phosphate  (cytosol)
   Genes: 997889.3.153_43.peg or 997889.3.154_44.peg or 997889.3.1841_44.peg or 997889.3.1842_43.peg or 997889.3.3016_42.peg
   KEGG R01830; MetaNetX MNXR104869

8. D-xylulose-5-phosphate:thiamin diphosphate glycolaldehydetransferase (TDPGAT)
   H+ + Thiamine diphosphate + D-xylulose 5-phosphate(2-) <-> alpha,beta-Dihydroxyethyl-ThDP + Glyceraldehyde 3-phosphate  (cytosol)
   Genes: QWU49_RS09950 [WP_005826266.1] or WP_034523347.1

9. Transketolase (TKT1), EC 2.2.1.1
   alpha-D-Ribose 5-phosphate + D-xylulose 5-phosphate(2-) <-> Glyceraldehyde 3-phosphate + Sedoheptulose 7-phosphate  (cytosol)
   Genes: 997889.3.153_43.peg or 997889.3.154_44.peg or 997889.3.1841_44.peg or 997889.3.1842_43.peg or 997889.3.3016_42.peg
   MetaNetX MNXR104868

10. ATPSedoheptulose 7-phosphate 1-phosphotransferase (PFK_3), EC 2.7.1.11
   ATP + Sedoheptulose 7-phosphate -> ADP + H+ + Sedoheptulose 1,7-bisphosphate  (cytosol)
   Genes: HMPREF1072_RS13065 or HMPREF1072_RS05905 or pfkA [WP_005827137.1] or HMPREF1072_RS03415 or QWU49_RS05570 [WP_005833813.1]
   MetaNetX MNXR4174

11. 2-Deoxy-D-Ribose 1-Phosphate 1, 5-Phosphomutase Ec:5.4.2.7 (r0570)
   2-Deoxy-D-ribose 1-phosphate <-> 2-deoxy-D-ribose 5-phosphate(2-)  (cytosol)
   Genes: HMPREF1072_RS13665
   MetaNetX MNXR4396

12. 2-dehydro-3-deoxy-phosphogluconate aldolase (EDA), EC 4.1.2.14
   2-Dehydro-3-deoxy-D-gluconate 6-phosphate -> Glyceraldehyde 3-phosphate + Pyruvate  (cytosol)

13. beta-D-Glucose-6-phosphateNADP+ 1-oxoreductase (G6PBDH), EC 1.1.1.49
   beta-D-glucose 6-phosphate + NADP+ <-> 6-phospho-D-glucono-1,5-lactone + H+ + NADPH  (cytosol)
   Genes: 997889.3.3238_46.peg
   MetaNetX MNXR2456

14. 6-Phosphogluconolactonase (PGL), EC 3.1.1.31
   6-phospho-D-glucono-1,5-lactone + H2O -> 6-Phospho-D-gluconate + H+  (cytosol)
   Genes: 997889.3.3239_31.peg
   Rhea 12559; KEGG R02035; MetaNetX MNXR102539

15. Phosphogluconate Dehydrogenase (GND), EC 1.1.1.351, 1.1.1.44
   6-Phospho-D-gluconate + NADP+ -> CO2 + NADPH + D-ribulose 5-phosphate(2-)  (cytosol)
   Genes: 997889.3.3237_18.peg
   Rhea 10119; KEGG R01528; MetaNetX MNXR100389

16. Ribulose 5-Phosphate 3-Epimerase (RPE), EC 5.1.3.1
   D-ribulose 5-phosphate(2-) <-> D-xylulose 5-phosphate(2-)  (cytosol)
   Genes: (HMPREF1072_RS04055 or rpe [WP_005830060.1]) or (WP_005790076.1 or HMPREF1072_RS18910 or rfbC [WP_005825481.1] or HMPREF1072_RS12295)
   KEGG R01529; MetaNetX MNXR104083

17. Ribose-5-Phosphate Isomerase (RPI), EC 5.3.1.6
   alpha-D-Ribose 5-phosphate <-> D-ribulose 5-phosphate(2-)  (cytosol)
   Genes: 997889.3.3015_40.peg or 997889.3.3809_39.peg
   MetaNetX MNXR104084

18. glucose 6-phosphate dehydrogenase (G6PDH2)
   D-Glucose 6-phosphate + NADP+ -> 6-phospho-D-glucono-1,5-lactone + H+ + NADPH  (cytosol)
   Genes: 997889.3.3238_46.peg

19. ATP:Sedoheptulose 1-Phosphotransferase (HMR_9800), EC 2.7.1.3
   Sedoheptulose + ATP <-> Sedoheptulose 1-phosphate + ADP + H+  (cytosol)
   Genes: coaW [WP_005832001.1]
   KEGG R03819

20. Phosphopentomutase (PPM), EC 5.4.2.-, 5.4.2.2, 5.4.2.7
   alpha-D-Ribose 1-phosphate <-> alpha-D-Ribose 5-phosphate  (cytosol)
   Genes: (QWU49_RS19030 [WP_008664065.1] or HMPREF1072_RS03565) or HMPREF1072_RS13665
   MetaNetX MNXR103115

21. Phosphoribosylpyrophosphate Synthetase (PRPPS), EC 2.7.6.1
   ATP + alpha-D-Ribose 5-phosphate <-> AMP + H+ + 5-Phospho-alpha-D-ribose 1-diphosphate  (cytosol)
   Genes: QWU49_RS14395 [WP_005829068.1] or HMPREF1072_RS18305
   MetaNetX MNXR103215

22. Ribokinase (RBK), EC 2.7.1.15
   ATP + D-ribose -> ADP + H+ + alpha-D-Ribose 5-phosphate  (cytosol)
   Genes: WP_005835391.1 or HMPREF1072_RS11690 or WP_005832412.1 or HMPREF1072_RS08220 or HMPREF1072_RS01050
   MetaNetX MNXR103431

23. D-Ribulokinase (RBK_D), EC 2.7.1.47
   ATP + D-ribulose -> ADP + H+ + D-ribulose 5-phosphate(2-)  (cytosol)
   Genes: HMPREF1072_RS14525

24. L-ribulokinase (L-ribulose) (RBK_L1), EC 2.7.1.16
   ATP + L-Ribulose -> ADP + H+ + L-Ribulose 5-phosphate  (cytosol)
   Genes: HMPREF1072_RS14525
   MetaNetX MNXR5448

25. Xylulokinase (XYLK), EC 2.7.1.17
   ATP + D-xylulose -> ADP + H+ + D-xylulose 5-phosphate(2-)  (cytosol)
   Genes: HMPREF1072_RS18735
   KEGG R01639; MetaNetX MNXR105255